A KEGG organism pathway
Organism: Burkholderia mallei NCTC 10229 (Prokaryotes > Bacteria > Betaproteobacteria > Burkholderia)
The steps and any description are KEGG's general ones. This genome's genes are matched to them by orthology.

[Reactions]
* trans-Cinnamate => cis-3-(3-Carboxyethenyl)-3,5-cyclohexadiene-1,2-diol. trans-Cinnamate + Oxygen + NADH + H+ <=> cis-3-(3-Carboxyethenyl)-3,5-cyclohexadiene-1,2-diol + NAD+ (R06783, EC 1.14.12.19). Catalysed by 3-phenylpropionate/trans-cinnamate dioxygenase ferredoxin reductase component: BMA10229_0585; 3-phenylpropionate/trans-cinnamate dioxygenase ferredoxin component: BMA10229_0597.
* trans-3-Hydroxycinnamate => trans-2,3-Dihydroxycinnamate. trans-3-Hydroxycinnamate + Oxygen + NADH + H+ <=> trans-2,3-Dihydroxycinnamate + H2O + NAD+ (R06787, EC 1.14.13.127). Catalysed by 3-(3-hydroxy-phenyl)propionate hydroxylase: BMA10229_A2685.
* Phenylacetic acid => Phenylacetyl-CoA. ATP + Phenylacetic acid + CoA <=> AMP + Diphosphate + Phenylacetyl-CoA (R02539, EC 6.2.1.30). Catalysed by phenylacetate-CoA ligase: paaK (BMA10229_0935).
* Phenylacetyl-CoA => 2-(1,2-Epoxy-1,2-dihydrophenyl)acetyl-CoA. Phenylacetyl-CoA + Oxygen + NADPH + H+ <=> 2-(1,2-Epoxy-1,2-dihydrophenyl)acetyl-CoA + H2O + NADP+ (R09838, EC 1.14.13.149). Catalysed by ring-1,2-phenylacetyl-CoA epoxidase subunit PaaB: paaB (BMA10229_A1983); ring-1,2-phenylacetyl-CoA epoxidase subunit PaaC: paaC (BMA10229_A1982); ring-1,2-phenylacetyl-CoA epoxidase subunit PaaE: paaE (BMA10229_A1980).
* 2-(1,2-Epoxy-1,2-dihydrophenyl)acetyl-CoA <=> 2-Oxepin-2(3H)-ylideneacetyl-CoA (R09837, EC 5.3.3.18). Catalysed by 2-(1,2-epoxy-1,2-dihydrophenyl)acetyl-CoA isomerase: paaB (BMA10229_0933).
* 3-Oxo-5,6-dehydrosuberyl-CoA => 5-Carboxy-2-pentenoyl-CoA. 3-Oxo-5,6-dehydrosuberyl-CoA + CoA <=> 5-Carboxy-2-pentenoyl-CoA + Acetyl-CoA (R09839, EC 2.3.1.223). Catalysed by 2-(1,2-epoxy-1,2-dihydrophenyl)acetyl-CoA isomerase: paaB.
* 5-Carboxy-2-pentenoyl-CoA => (3S)-3-Hydroxyadipyl-CoA. 5-Carboxy-2-pentenoyl-CoA + H2O <=> (3S)-3-Hydroxyadipyl-CoA (R06942, EC 4.2.1.17). Catalysed by enoyl-CoA hydratase: BMA10229_0930.
* 3-(3-Hydroxyphenyl)propanoic acid => 3-(2,3-Dihydroxyphenyl)propanoate. 3-(3-Hydroxyphenyl)propanoic acid + Oxygen + NADH + H+ <=> 3-(2,3-Dihydroxyphenyl)propanoate + H2O + NAD+ (R06786, EC 1.14.13.127). Catalysed by 3-(3-hydroxy-phenyl)propionate hydroxylase: BMA10229_A2685.
* Phenylpropanoate => cis-3-(Carboxy-ethyl)-3,5-cyclo-hexadiene-1,2-diol. Phenylpropanoate + Oxygen + NADH + H+ <=> cis-3-(Carboxy-ethyl)-3,5-cyclo-hexadiene-1,2-diol + NAD+ (R06782, EC 1.14.12.19). Catalysed by 3-phenylpropionate/trans-cinnamate dioxygenase ferredoxin reductase component: BMA10229_0585; 3-phenylpropionate/trans-cinnamate dioxygenase ferredoxin component: BMA10229_0597.
* Phenylpyruvate <=> L-Phenylalanine. L-Phenylalanine + 2-Oxoglutarate <=> Phenylpyruvate + L-Glutamate (R00694, EC 2.6.1.57, 2.6.1.9). Catalysed by histidinol-phosphate aminotransferase: hisC-2 (BMA10229_A1499), hisC-1 (BMA10229_A1789); aromatic-amino-acid transaminase: tyrB-2 (BMA10229_0016), tyrB-1 (BMA10229_0798).
* D-Phenylalanine => Phenylpyruvate. D-Phenylalanine + H2O + Quinone <=> Phenylpyruvate + Ammonia + Hydroquinone (R01374, EC 1.4.5.1). Catalysed by D-amino-acid dehydrogenase: dadA (BMA10229_A0927), BMA10229_1235.
* Phenylpyruvate => 2-Hydroxyphenylacetate. Phenylpyruvate + Oxygen <=> 2-Hydroxyphenylacetate + CO2 (R01372, EC 1.13.11.27). Catalysed by 4-hydroxyphenylpyruvate dioxygenase: hppD (BMA10229_A1975).
* Phenylacetaldehyde <=> Phenylacetic acid. Phenylacetaldehyde + NAD+ + H2O <=> Phenylacetic acid + NADH + H+ (R02536, EC 1.2.1.39). Catalysed by phenylacetaldehyde dehydrogenase: BMA10229_0628, BMA10229_A1837.
* D-Phenylalanine <=> Phenylpyruvate. D-Phenylalanine + 2-Oxoglutarate <=> Phenylpyruvate + D-Glutamate (R01582, EC 2.6.1.21). Catalysed by D-alanine transaminase: BMA10229_A1370.
* 2-Phenylacetamide => Phenylacetic acid. 2-Phenylacetamide + H2O <=> Phenylacetic acid + Ammonia (R02540, EC 3.5.1.4). Catalysed by amidase: BMA10229_0577, BMA10229_A0768, pam (BMA10229_1368), nylA (BMA10229_A1704).
* L-Phenylalanine => N-Acetyl-L-phenylalanine. Acetyl-CoA + L-Phenylalanine <=> CoA + N-Acetyl-L-phenylalanine (R00693, EC 2.3.1.53). Catalysed by L-phenylalanine/L-methionine N-acetyltransferase: BMA10229_1371, BMA10229_1372.
* L-Phenylalanine => 2-Phenylacetamide. L-Phenylalanine + Oxygen <=> 2-Phenylacetamide + CO2 (R00698, EC 1.11.1.21). Catalysed by catalase-peroxidase: katG (BMA10229_A1169).
* L-Phenylalanine => L-Tyrosine. Tetrahydrobiopterin + L-Phenylalanine + Oxygen <=> Dihydrobiopterin + L-Tyrosine + H2O (R01795, EC 1.14.16.1). Catalysed by phenylalanine-4-hydroxylase: phhA (BMA10229_A1616).

The pathway described above: Phenylalanine metabolism - Burkholderia mallei NCTC 10229
KEGG pathway bml00360
Class: Metabolism > Amino acid metabolism
